GCA_014931415.1 (dienerlab/2026_strain_course): acetylene degradation
Organism: an organism or community that the file does not name
5 reactions and 3 genes.

- NAD + CoA + Acetaldehyde <-> H+ + NADH + Acetyl-CoA in the cytosol. acetaldehyde:NAD+ oxidoreductase (CoA-acetylating) (EC 1.2.1.10), no gene assigned. KEGG R00228; MetaNetX MNXR95210.
- Phosphate + Acetyl-CoA <-> CoA + Acetylphosphate in the cytosol. acetyl-CoA:phosphate acetyltransferase (EC 2.3.1.8), encoded by CP063121_1_1371. KEGG R00230; MetaNetX MNXR103319.
- ATP + Acetate <-> ADP + Acetylphosphate in the cytosol. ATP:acetate phosphotransferase (EC 2.7.2.1), encoded by CP063121_1_1372 or CP063121_1_492. KEGG R00315; MetaNetX MNXR95269.
- NAD + CoA + Butanal <-> H+ + NADH + Butyryl-CoA in the cytosol. butanal:NAD+ oxidoreductase (CoA-acylating) (EC 1.2.1.10), no gene assigned. KEGG R01172; MetaNetX MNXR96320.
- ATP + Propionate <-> ADP + Propionyl phosphate in the cytosol. ATP:propanoate phosphotransferase (EC 2.7.2.15, 2.7.2.1), encoded by CP063121_1_1372 or CP063121_1_492. KEGG R01353; MetaNetX MNXR106946.

Genes: CP063121_1_1371, CP063121_1_1372, CP063121_1_492